Generated by homology with MetaCyc database (JunGeng/Microbiota-D3): UDP-N-acetyl-beta-L-quinovosamine biosynthesis
Organism: Eubacterium limosum
3 reactions and 3 genes.

reaction | equation | compartment | EC | gene rule | PMID
UDP-N-acetylglucosamine 4,6-dehydratase;UDP-N-acetylglucosamine 4,6-dehydratase (configuration-inverting) | UDP-N-acetyl-alpha-D-glucosamine -> UDP-2-acetamido-2,6-dideoxy-beta-L-arabino-hex-4-ulose + H2O | system | 4.2.1.115 | B2M23_RS15725 [WP_038353848.1] | -
UDP-2-acetamido-2,6-dideoxy-beta-L-arabino-hex-4-ulose 3-epimerase | UDP-2-acetamido-2,6-dideoxy-beta-L-arabino-hex-4-ulose -> UDP-2-acetamido-2,6-dideoxy-beta-L-lyxo-4-hexulose | system | - | B2M23_RS15730 [WP_038353847.1] | 12464616
UDP-N-acetyl-beta-L-rhamnosamine 2-epimerase | UDP-N-acetyl-beta-L-rhamnosamine -> UDP-N-acetyl-beta-L-quinovosamine | system | - | wecB [WP_038353846.1] | 14670712